Nicotinate and nicotinamide metabolism in Cardinium endosymbiont cEper1 of Encarsia pergandiella
Subsystem of Path2Models BMID000000142493, a genome-scale metabolic model of Cardinium endosymbiont cEper1 of Encarsia pergandiella. It holds 2 reactions and 1 gene.
The model assigns no subsystems; reactions are grouped by the KEGG pathway of their KEGG reaction, so a group may be only a fragment of its pathway. Arrows are two-way because the pipeline did not curate directions.

- H(+) + NADP(+) + ADP <=> ATP + NAD(+) in the intracellular. ATP:NAD+ 2'-phosphotransferase (EC 2.7.1.23), encoded by CAHE_0065. KEGG R00104.
- NADPH + NAD(+) <=> NADH(2-) + NADP(+) in the intracellular. NADPH:NAD+ oxidoreductase (EC 1.6.1.1, 1.6.1.2), encoded by CAHE_0065. KEGG R00112.